Tyrosine metabolism - Lactobacillus helveticus KLDS1.8701
KEGG pathway lhd00350
Organism: Lactobacillus helveticus KLDS1.8701 (Prokaryotes > Bacteria > Bacilli > Lactobacillus)
Projected from a reference pathway through KEGG orthologs, so not all of it need apply to this organism.
Class: Metabolism > Amino acid metabolism

[Reactions]
Succinate semialdehyde => Succinate. Succinate semialdehyde + NAD+ + H2O <=> Succinate + NADH + H+ (R00713, EC 1.2.1.16). Catalysed by succinate-semialdehyde dehydrogenase / glutarate-semialdehyde dehydrogenase: HUO_09775.
Succinate semialdehyde => Succinate. Succinate semialdehyde + NADP+ + H2O <=> Succinate + NADPH + H+ (R00714, EC 1.2.1.16, 1.2.1.79). Catalysed by succinate-semialdehyde dehydrogenase / glutarate-semialdehyde dehydrogenase: HUO_09775.
3,4-Dihydroxyphenylethyleneglycol <=> 3,4-Dihydroxymandelaldehyde. 3,4-Dihydroxyphenylethyleneglycol + NAD+ <=> 3,4-Dihydroxymandelaldehyde + NADH + H+ (R04880, EC 1.1.1.1). Catalysed by acetaldehyde dehydrogenase / alcohol dehydrogenase: HUO_09665.
